Pathway: Sulfur cycle - Xanthomonas sp. GW
KEGG pathway xag01320
Organism: Xanthomonas sp. GW (Prokaryotes > Bacteria > other Gammaproteobacteria > Xanthomonas)
Derived from the reference map by orthology, which does not show that the pathway is active here.
Class: Pathway map

## Assimilatory sulfate reduction, sulfate => H2S (module M00176, complete in this genome)
1) Sulfate => Adenylyl sulfate. ATP + Sulfate <=> Diphosphate + Adenylyl sulfate (R00529, EC 2.7.7.4). Catalysed by bifunctional enzyme CysN/CysC: HEP73_01054; sulfate adenylyltransferase subunit 2: HEP73_01053.
2) Adenylyl sulfate => 3'-Phosphoadenylyl sulfate. ATP + Adenylyl sulfate <=> ADP + 3'-Phosphoadenylyl sulfate (R00509, EC 2.7.1.25). Catalysed by bifunctional enzyme CysN/CysC: HEP73_01054.
3) 3'-Phosphoadenylyl sulfate => Sulfite. Thioredoxin + 3'-Phosphoadenylyl sulfate <=> Thioredoxin disulfide + Sulfite + Adenosine 3',5'-bisphosphate (R02021, EC 1.8.4.8). Catalysed by phosphoadenosine phosphosulfate reductase: HEP73_01050.
4) Sulfite => Hydrogen sulfide. Hydrogen sulfide + 3 NADP+ + 3 H2O <=> Sulfite + 3 NADPH + 3 H+ (R00858, EC 1.8.1.2). Catalysed by sulfite reductase (NADPH) flavoprotein alpha-component: HEP73_00376, HEP73_01052, HEP73_01396; sulfite reductase (NADPH) hemoprotein beta-component: HEP73_01051.

## Further reactions
  Hydrogen sulfide => L-Cysteine. O-Acetyl-L-serine + Hydrogen sulfide <=> L-Cysteine + Acetate (R00897, EC 2.5.1.47). Catalysed by cysteine synthase: cysK (HEP73_01039), HEP73_03709.

## Modules complete in this genome
  Assimilatory sulfate reduction, sulfate => H2S (M00176)
